bin_64_operams (gzampieri/coco_paper): Starch and sucrose metabolism
Organism: an organism or community that the file does not name
3 reactions and 2 genes.
The model file names no subsystems; reactions are grouped by the subsystem or pathway that their identifiers have in BiGG, VMH, KEGG or MetaCyc, so a group may be only a fragment of its pathway.

reaction | equation | compartment | EC | gene rule | PMID
BGLA: Beta-glucosidase | H2O + Cellobiose => 2 D-Glucose | cytosol | 3.2.1.74 | bin_64_operams__61_6 | -
MAL6PG: Maltose 6  phosphate glucosidase | H2O + Maltose 6'-phosphate => D-Glucose 6-phosphate + D-Glucose | cytosol | 3.2.1.122 | - | -
MALT: Alpha glucosidase | H2O + Maltose => 2 D-Glucose | cytosol | 3.2.1.20 | bin_64_operams__3_35 | -

Genes: bin_64_operams__61_6, bin_64_operams__3_35